One subsystem of AGORA2 Bacillus cereus VD214, a genome-scale metabolic model of Bacillus cereus VD214, version 2.01: 14 reactions and 26 genes.

reaction | equation | compartment | EC | gene rule | PMID
Acetyl-CoA:acetoacetyl-CoA transferase, reversible | Acetoacetyl-CoA + Acetate <-> Acetoacetate + Acetyl-CoA | cytosol | 2.8.3.8 | IKI_RS08715 and IKI_RS08720 | -
(R)-3-Hydroxybutanoate:NAD+ oxidoreductase | (R)-3-hydroxybutyrate + NAD+ <-> Acetoacetate + H+ + NADH | cytosol | 1.1.1.30 | IKI_RS17450 or WP_000258447.1 | -
acetoin dehydrogenase complex | (R)-Acetoin + CoA + NAD+ <-> Acetaldehyde + Acetyl-CoA + H+ + NADH | cytosol | 2.3.1.190 | IKI_RS11005 and IKI_RS11000 and IKI_RS10990 and IKI_RS10995 | -
Acetyl-CoA:butyrate-CoA transferase, reversible | Acetate + Butanoyl-CoA <-> Acetyl-CoA + Butyrate | cytosol | 2.8.3.8 | IKI_RS08715 and IKI_RS08720 | -
Butyrate kinase, reversible | ATP + Butyrate <-> ADP + Butanoyl phosphate | cytosol | 2.7.2.7 | WP_000056190.1 or IKI_RS18110 | -
acetolactate decarboxylase | (S)-2-Acetolactate + H+ -> (R)-Acetoin + CO2 | cytosol | 4.1.1.5 | IKI_RS02015 or WP_000215029.1 | -
R R butanediol dehydrogenase | R R 2 3 Butanediol + NAD+ <-> (R)-Acetoin + H+ + NADH | cytosol | 1.1.1.4 | IKI_RS27930 | -
Glutaconyl-1-CoA carboxy-lyase | Glutaconoyl-CoA <-> crotonoyl-CoA(4-) + CO2 | cytosol | - | WP_002049877.1 | -
acyl-CoA dehydrogenase (butanoyl-CoA) | crotonoyl-CoA(4-) + H+ + NADH <-> Butanoyl-CoA + NAD+ | cytosol | 1.3.8.1 | IKI_RS24040 or IKI_RS08910 or IKI_RS22290 or IKI_RS12575 or IKI_RS24045 | -
acyl-CoA dehydrogenase (butanoyl-CoA) | Butanoyl-CoA + FAD -> crotonoyl-CoA(4-) + FADH2 | cytosol | - | IKI_RS09750 | -
Hydroxymethylglutaryl-CoA lyase | Hydroxymethylglutaryl-CoA -> Acetoacetate + Acetyl-CoA | cytosol | 4.1.3.4 | IKI_RS09765 or WP_000775419.1 | -
acetoacetyl-CoA reductase reversible | Acetoacetyl-CoA + H+ + NADPH -> (S)-3-hydroxybutanoyl-CoA(4-) + NADP+ | cytosol | - | (WP_000538854.1 or IKI_RS24050) or (IKI_RS24050 or WP_000538854.1) | -
(S,S)-Butane-2,3-diol:NAD+ oxidoreductase | (S,S)-2,3-Butanediol + NAD+ <-> (S)-Acetoin + H+ + NADH | cytosol | 1.1.1.76 | IKI_RS27930 | -
succinate-semialdehyde dehydrogenase (NAD), reversible | H2O + NAD+ + Succinic semialdehyde <-> 2 H+ + NADH + Succinate | cytosol | 1.2.1.16, 1.2.1.24 | WP_000633341.1 or WP_000261827.1 | -

Genes: IKI_RS08715, IKI_RS08720, IKI_RS02015, WP_000215029.1, IKI_RS24040, IKI_RS08910, IKI_RS22290, IKI_RS12575, IKI_RS24045, IKI_RS09750, IKI_RS11005, IKI_RS11000, IKI_RS10990, IKI_RS10995, IKI_RS17450, WP_000258447.1, IKI_RS27930, WP_000056190.1, IKI_RS18110, WP_002049877.1, IKI_RS09765, WP_000775419.1, WP_000538854.1, IKI_RS24050, WP_000633341.1, WP_000261827.1

Subsystem: Butanoate metabolism